Pantoea_agglomerans_299R_SEED_model (roschlec/phdproject): Porphyrin and chlorophyll metabolism
Organism: Pantoea agglomerans 299R
23 reactions and 15 genes.
The model file names no subsystems; reactions are grouped by the subsystem or pathway that their identifiers have in BiGG, VMH, KEGG or MetaCyc, so a group may be only a fragment of its pathway.

reaction | equation | compartment | EC | gene rule | PMID
rxn03384_c0: Uroporphyrinogen I carboxy-lyase | 4 H+ + UroporphyrinogenI ⇌ 4 CO2 + CoproporphyrinogenI | cytosol_0 | 4.1.1.37 | fig|6666666.267997.peg.1045 | -
rxn03535_c0: ATP:cob(I)yrinic acid-a,c-diamide Cobeta-adenosyltransferase | ATP + H+ + Cob(I)yrinate diamide ⇌ Triphosphate + Adenosyl cobyrinate diamide | cytosol_0 | 2.5.1.17 | fig|6666666.267997.peg.3245 | -
rxn05029_c0: ATP:cobinamide Cobeta-adenosyltransferase | ATP + H+ + Cobinamide ⇌ Triphosphate + Adenosyl cobinamide | cytosol_0 | 2.5.1.17 | fig|6666666.267997.peg.3245 | -
rxn03536_c0: Adenosyl cobinamide kinase | ATP + Adenosyl cobinamide ⇌ ADP + H+ + Adenosyl cobinamide phosphate | cytosol_0 | 2.7.1.156 | fig|6666666.267997.peg.2991 | -
rxn04413_c0: rxn04413 | GTP + Adenosyl cobinamide ⇌ GDP + H+ + Adenosyl cobinamide phosphate | cytosol_0 | 2.7.1.156 | fig|6666666.267997.peg.2991 | -
rxn03537_c0: Adenosyl cobinamide phosphate guanyltransferase | GTP + Adenosyl cobinamide phosphate → H+ + PPi + Adenosylcobinamide-GDP | cytosol_0 | 2.7.7.62 | unknown gene | -
rxn03538_c0: Adenosylcobalamin 5'-phosphate synthase | alpha-Ribazole + Adenosylcobinamide-GDP → Calomide + H+ + GMP | cytosol_0 | 2.7.8.26 | unknown gene | -
rxn00029_c0: 5 aminolevulinate hydro lyase adding 5 aminolevulinate and cyclizing porphobilinogen forming | 2 5-Aminolevulinate → 2 H2O + H+ + Porphobilinogen | cytosol_0 | 4.2.1.24 | fig|6666666.267997.peg.2316 | -
rxn00060_c0: porphobilinogen 4 2 carboxyethyl 3 carboxymethylpyrrol 2 ylmethyltransferase hydrolysing | H2O + 4 Porphobilinogen → 4 NH3 + Hydroxymethylbilane | cytosol_0 | 2.5.1.61, 4.3.1.8 | fig|6666666.267997.peg.3548 | -
rxn02264_c0: Hydroxymethylbilane hydro-lyase(cyclizing) | Hydroxymethylbilane ⇌ H2O + UroporphyrinogenIII | cytosol_0 | 4.2.1.75 | fig|6666666.267997.peg.3547 | -
rxn02288_c0: Uroporphyrinogen-III carboxy-lyase | 4 H+ + UroporphyrinogenIII ⇌ 4 CO2 + CoproporphyrinogenIII | cytosol_0 | 4.1.1.37 | fig|6666666.267997.peg.1045 | -
rxn04704_c0: coproporphyrinogen III S adenosyl L methionine oxidoreductasedecarboxylating | 2 S-Adenosyl-L-methionine + CoproporphyrinogenIII ⇌ 2 CO2 + 2 L-Methionine + ProtoporphyrinogenIX + 2 5'-Deoxyadenosine | cytosol_0 | 1.3.98.3, 1.3.99.22 | fig|6666666.267997.peg.1552 | -
rxn02303_c0: Coproporphyrinogen:oxygen oxidoreductase(decarboxylating) | O2 + 2 H+ + CoproporphyrinogenIII ⇌ 2 H2O + 2 CO2 + ProtoporphyrinogenIX | cytosol_0 | 1.3.3.3 | fig|6666666.267997.peg.399 | -
rxn04052_c0: precorrin-8X methylmutase | 2 H+ + Cobalt-precorrin 8 ⇌ Cobyrinate | cytosol_0 | 5.4.1.2, 5.4.99.60 | fig|6666666.267997.peg.2673 | -
rxn02056_c0: S-Adenosyl-L-methionine:uroporphyrin-III C-methyltransferase | 2 H+ + Siroheme ⇌ Sirohydrochlorin + Fe2+ | cytosol_0 | 4.99.1.4 | fig|6666666.267997.peg.541 | -
rxn00056_c0: Fe(II):oxygen oxidoreductase | O2 + 4 H+ + 4 Fe2+ ⇌ 2 H2O + 4 fe3 | cytosol_0 | 1.16.3.1 | fig|6666666.267997.peg.2100 | -
rxn00224_c0: protoheme ferro lyase protoporphyrin forming | Protoporphyrin + Fe2+ ⇌ Heme + 2 H+ | cytosol_0 | 4.99.1.1 | fig|6666666.267997.peg.2098 or fig|6666666.267997.peg.1224 | -
rxn03512_c0: Precorrin 8X 11,12-methylmutase | 3 H+ + Precorrin 8 ⇌ Hydrogenobyrinate | cytosol_0 | 5.4.1.2, 5.4.99.61 | fig|6666666.267997.peg.2673 | -
rxn02774_c0: S-Adenosyl-L-methionine:uroporphyrin-III C-methyltransferase | NAD + Precorrin 2 → NADH + Sirohydrochlorin + 2 H+ | cytosol_0 | 1.3.1.76 | unknown gene | -
rxn02897_c0: Nicotinate nucleotide dimethylbenzimidazole phospho D ribosyltransferase | Nicotinate ribonucleotide + Dimethylbenzimidazole → H+ + Niacin + alpha-Ribazole 5'-phosphate | cytosol_0 | 2.4.2.21 | unknown gene | -
rxn03150_c0: alpha-ribazole 5-phosphate phosphatase | alpha-Ribazole 5'-phosphate + H2O → alpha-Ribazole + Phosphate | cytosol_0 | 3.1.3.73 | unknown gene | -
rxn06937_c0: L-Glutamate:tRNA(Glu) ligase (AMP-forming) | ATP + L-Glutamate + tRNA-Glu → PPi + AMP + H+ + L-Glutamyl-tRNA-Glu | cytosol_0 | 6.1.1.17, 6.1.1.24 | fig|6666666.267997.peg.424 | -
rxn06591_c0: L glutamate semialdehyde NADP plus oxidoreductaseL glutamyl tRNAGlu forming | NADPH + H+ + L-Glutamyl-tRNA-Glu ⇌ NADP + L-Glutamate1-semialdehyde + tRNA-Glu | cytosol_0 | 1.2.1.70 | fig|6666666.267997.peg.1588 | -